CoA synthesis in Staphylococcus aureus M0427
Subsystem of AGORA2 Staphylococcus aureus M0427, a genome-scale metabolic model of Staphylococcus aureus M0427, version 2.01. It holds 11 reactions and 10 genes.

reaction | equation | compartment | EC | gene rule | PMID
ACPS1: acyl-carrier protein synthase | apoprotein + CoA => acyl carrier protein + H+ + adenosine 3,5-bismonophosphate(4-) | cytosol | 2.7.8.7 | U11_RS13805 | -
MOHMT: 3-methyl-2-oxobutanoate hydroxymethyltransferase | 3-methyl-2-oxobutanoate + H2O + 5,10-Methylenetetrahydrofolate => 2-Dehydropantoate + 5,6,7,8-Tetrahydrofolate | cytosol | 2.1.2.11 | 1157029.3.2459.peg | -
DPR: 2-dehydropantoate 2-reductase | 2-Dehydropantoate + H+ + NADPH => NADP+ + (R)-Pantoate | cytosol | 1.1.1.169 | 1157029.3.2304.peg or 1157029.3.2460.peg | -
PANTS: pantothenate synthase | beta-alanine + ATP + (R)-Pantoate => AMP + H+ + (R)-Pantothenate + Diphosphate | cytosol | 6.3.2.1 | 1157029.3.2458.peg | -
PNTK: Pantothenate Kinase | ATP + (R)-Pantothenate => D-4-Phosphopantothenate + ADP + H+ | cytosol | 2.7.1.33 | 1157029.3.1995_8.peg | -
PPNCL3: Phosphopantothenate-Cysteine Ligase | D-4-Phosphopantothenate + ATP + L-cysteine => N-((R)-4-Phosphopantothenoyl)-L-cysteine + AMP + H+ + Diphosphate | cytosol | 6.3.2.-, 6.3.2.5 | U11_RS09520 | -
PPCDC: Phosphopantothenoylcysteine Decarboxylase | N-((R)-4-Phosphopantothenoyl)-L-cysteine + H+ => CO2 + Pantetheine 4-phosphate | cytosol | 4.1.1.36 | 1157029.3.1096.peg | -
PTPAT: Phosphopantetheine Adenylyltransferase (Ec 2.7.7.3) | ATP + H+ + Pantetheine 4-phosphate => Dephospho-CoA + Diphosphate | cytosol | - | 1157029.3.1006_15.peg | -
DPCOAK: Dephospho Coenzyme A Kinase | ATP + Dephospho-CoA => ADP + CoA + H+ | cytosol | 2.7.1.24 | 1157029.3.1573_12.peg | -
r0578: ATP:Pantothenate 4-Phosphotransferase | ATP + pantetheine <=> ADP + H+ + Pantetheine 4-phosphate | cytosol | 2.7.1.33 | 1157029.3.1995_8.peg | -
r0671: (R)-4-Phosphopantothenate:L-Cysteine Ligase Ec:6.3.2.5 | D-4-Phosphopantothenate + CTP + L-cysteine => N-((R)-4-Phosphopantothenoyl)-L-cysteine + CMP + H+ + Diphosphate | cytosol | 6.3.2.5 | 1157029.3.1096.peg | -

Genes: U11_RS13805, 1157029.3.1573_12.peg, 1157029.3.2304.peg, 1157029.3.2460.peg, 1157029.3.2459.peg, 1157029.3.2458.peg, 1157029.3.1995_8.peg, 1157029.3.1096.peg, U11_RS09520, 1157029.3.1006_15.peg